Nucleotides and nucleic acids in an organism or community that the file does not name
Subsystem of SRR9274903.asm1 (Gibbons-Lab/2021_microbiome_course_data), a genome-scale metabolic model of an organism or community that the file does not name. It holds 6 reactions and 3 genes.
The model file names no subsystems; reactions are grouped by the subsystem or pathway that their identifiers have in BiGG, VMH, KEGG or MetaCyc, so a group may be only a fragment of its pathway.

- 3 AMP + H2O <=> Adenosine + Phosphate in the cytosol. 3  nucleotidase  3  AMP (EC 3.1.3.6), encoded by k141_786_61.
- 3 UMP + H2O <=> Phosphate + Uridine in the cytosol. 3  nucleotidase  3  UMP (EC 3.1.3.6), encoded by k141_786_61.
- 3 CMP + H2O <=> Cytidine + Phosphate in the cytosol. 3  nucleotidase  3  cMP (EC 3.1.3.6), encoded by k141_786_61.
- Guanosine 3 phosphate + H2O <=> Guanosine + Phosphate in the cytosol. 3  nucleotidase  guanosine 3  phosphate (EC 3.1.3.6), encoded by k141_786_61.
- ATP + Deoxycytidine => ADP + DCMP + H+ in the cytosol. Deoxycytidine kinase (EC 2.7.1.145, 2.7.1.213, 2.7.1.74), encoded by k141_953_41.
- ATP + N2-Formyl-N1-(5-phospho-D-ribosyl)glycinamide + L-Glutamine + H2O => ADP + 2-(Formamido)-N1-(5-phospho-D-ribosyl)acetamidine + L-Glutamate + 2 H+ + Phosphate in the cytosol. Phosphoribosylformylglycinamidine synthase (EC 6.3.5.3), encoded by k141_1076_13.